Pathway: Bacterial chemotaxis - Cobetia sp. cqz5-12
KEGG pathway cobc02030
Organism: Cobetia sp. cqz5-12 (Prokaryotes > Bacteria > other Gammaproteobacteria > Cobetia)
Projected from a reference pathway through KEGG orthologs, so not all of it need apply to this organism.
Only part of this genome's gene assignments is listed here.
Class: Cellular Processes > Cell motility

Chemotaxis is the process by which cells sense chemical gradients in their environment and then move towards more favorable conditions. In chemotaxis, events at the receptors control autophosphorylation of the CheA histidine kinase, and the phosphohistidine is the substrate for the response regulator CheY, which catalyzes the transfer of the phosphoryl group to a conserved aspartate. The resulting CheY-P can interact with the switch mechanism in the motor. This interaction causes a change in behavior, such as in direction or speed of rotation of flagella.

## Interactions and regulation (reference wiring, genes placed by orthology)
* Key: -> activation, -| inhibition, => induced expression, =| repressed expression, --- binding, -+- dissociation, ..> indirect effect, -/- lost interaction, ... state change.
* cheA -> F8A90_09350 [cheB] (phosphorylation)
* F8A90_09350 [cheB] -> F8A90_00310 [mcp] (demethylation, inhibition)
* F8A90_00310 [mcp] -> cheA
* F8A90_09355 [cheR] -> F8A90_00310 [mcp] (methylation, inhibition)
* the complex of fliN + fliM + fliG ..> the complex of motA + motB
* D-Ribose -> rbsB

## Genes
* F8A90_09355: chemotaxis protein CheR [K00575; EC 2.1.1.80]
* fliG (F8A90_09195): flagellar motor switch protein FliG [K02410]
* fliM (F8A90_09225): flagellar motor switch protein FliM [K02416]
* fliN (F8A90_09230): flagellar motor switch protein FliN [K02417]
* motA (F8A90_09380): (GenBank) flagellar motor stator protein MotA [K02556]
* motB (F8A90_09375): (GenBank) flagellar motor protein MotB [K02557]
* F8A90_00310: HAMP domain-containing protein [K03406]
* cheA (F8A90_09370): (GenBank) chemotaxis protein CheA [K03407; EC 2.7.13.3]
* F8A90_09350: chemotaxis response regulator protein-glutamate methylesterase [K03412; EC 3.1.1.61, 3.5.1.44]
* cheZ (F8A90_09340): chemotaxis protein CheZ [K03414]
* rbsB (F8A90_09430): (GenBank) ribose ABC transporter substrate-binding protein RbsB [K10439]
